Lactococcus_lactis_subsp._cremoris_MG1363_GCF_000009425.1 (wupeng1998/PEAR): Cofactor and Prosthetic Group Metabolism
Organism: Lactococcus cremoris subsp. cremoris MG1363
12 reactions and 11 genes.
The model file names no subsystems; reactions are grouped by the subsystem or pathway that their identifiers have in BiGG, VMH, KEGG or MetaCyc, so a group may be only a fragment of its pathway.

1. Enoylglutaryl-ACP methyl ester C-acyltransferase decarboxylating (KPIMD)
   Glutaryl-ACP methyl ester + H+ + Malonyl-[acyl-carrier protein] => Acyl carrier protein + CO2 + 3-Ketopimeloyl-ACP methyl ester  (cytosol)
   Genes: WP_011835565.1 and WP_011835568.1

2. 3-Ketopimeloyl-ACP methyl ester reductase (KPIMR)
   H+ + NADPH + 3-Ketopimeloyl-ACP methyl ester => 3-Hydroxypimeloyl-ACP methyl ester + NADP+  (cytosol)
   Genes: WP_011835566.1

3. 3-Hydroxypimeloyl-ACP methyl ester hydro-lyase (HPIMHL)
   3-Hydroxypimeloyl-ACP methyl ester => Enoylpimeloyl-[acyl-carrier protein] methyl ester + H2O  (cytosol)
   Genes: WP_011835563.1

4. 11,4-dihydroxy-2-naphthoate octaprenyltransferase (MQNS)
   2 Demethylmenaquinone 7 + S-Adenosyl-L-methionine => S-Adenosyl-L-homocysteine + H+ + Menaquinone 7  (cytosol)
   Genes: WP_011834739.1

5. Glycine-cleavage complex (GCCc_1)
   Dihydrolipolprotein (gcvH) + NAD+ <=> GcvH N6-(lipoyl)lysine + H+ + NADH  (cytosol)
   Genes: WP_011834174.1

6. Malonyl-ACP methyl ester C-acyltransferase decarboxylating (MALACPD)
   H+ + Malonyl-[acyl-carrier protein] + Malonyl-ACP methyl ester => Acyl carrier protein + CO2 + 3-Ketoglutaryl-ACP methyl ester  (cytosol)
   Genes: WP_011835565.1 and WP_011835568.1

7. 3-Ketoglutaryl-ACP methyl ester reduction (KGLACPR)
   H+ + NADPH + 3-Ketoglutaryl-ACP methyl ester => 3-Hydroxyglutaryl-ACP methyl ester + NADP+  (cytosol)
   Genes: WP_011835566.1

8. 3-Hydroxyglutaryl-ACP methyl ester hydro-lyase (HGLACPHL)
   3-Hydroxyglutaryl-ACP methyl ester => Enoylglutaryl-[acyl-carrier protein] methyl ester + H2O  (cytosol)
   Genes: WP_011835563.1

9. Staphyloferrin A Mediated Iron Acquisition (SMIA1)
   Fe2+ + Staphyloferrin A <=> Iron bound extracellular staphyloferrin A  (extracellular space)
   Genes: WP_011834406.1

10. Staphyloferrin B Mediated Iron Acquisition (SMIB1)
   Fe2+ + Staphyloferrin B <=> Iron bound extracellular staphyloferrin B  (extracellular space)
   Genes: WP_011834406.1

11. Hydrogen peroxide reductase (thioredoxin) (THIORDXi), EC 1.11.1.15, 1.11.1.16, 1.11.1.24, 1.11.1.9, 1.8.1.8
   Hydrogen peroxide + Reduced thioredoxin => 2 H2O + Oxidized thioredoxin  (cytosol)
   Genes: (WP_011834414.1 and WP_011834415.1 and WP_011834760.1) or (WP_011834414.1 and WP_011834415.1)

12. Peptide-methionine thioredoxin-disulfide S-oxidoreductase (PMTSS)
   H2O + Peptide-L-methionine + Oxidized thioredoxin <=> Peptide-L-methionine R-S-oxide + Reduced thioredoxin  (cytosol)
   Genes: WP_011834286.1

Genes: WP_011835565.1, WP_011835568.1, WP_011834739.1, WP_011834414.1, WP_011834415.1, WP_011834760.1, WP_011834174.1, WP_011835563.1, WP_011835566.1, WP_011834286.1, WP_011834406.1